AGORA2 Parabacteroides goldsteinii ERR2230163: genome-scale metabolic model of Parabacteroides goldsteinii ERR2230163 (version 2.01)
AGORA2 reconstructs the metabolism of human-associated microbes: drafts from KBase/ModelSEED refined with the DEMETER pipeline (Heinken et al. 2023, PMID 36658342).

The model has 1223 reactions, 1150 metabolites and 709 genes. Metabolites by compartment: cytoplasm 944, extracellular 103, periplasm 103.
Reactions are grouped by the subsystem they have in other AGORA2 strains.

Subsystems (reactions, genes):
- Transport, periplasmatic: 211, 0
- Glycerophospholipid metabolism: 152, 20
- Exchange/demand reaction: 109, 106
- Fatty acid synthesis: 102, 15
- Cell wall biosynthesis: 53, 25
- Nucleotide interconversion: 46, 32
- Lipopolysaccharide biosynthesis: 30, 12
- Folate metabolism: 24, 22
- Glycolysis/gluconeogenesis: 23, 28
- Valine, leucine, and isoleucine metabolism: 21, 14
- Vitamin B12 metabolism: 20, 11
- Glycine, serine, alanine, and threonine metabolism: 19, 21
- Pentose phosphate pathway: 19, 26
- Peptide metabolism: 18, 5
- Ubiquinone and other terpenoid-quinone biosynthesis: 18, 4
- Citric acid cycle: 16, 17
- Arginine and proline metabolism: 15, 15
- Pyruvate metabolism: 14, 17
- Aminosugar metabolism: 14, 42
- Methionine and cysteine metabolism: 14, 19
- NAD metabolism: 14, 9
- Fructose and mannose metabolism: 14, 22
- Histidine metabolism: 13, 12
- Terpenoid backbone biosynthesis: 13, 9
- Pyrimidine synthesis: 12, 19
- Pentose and glucuronate interconversions: 11, 10
- Purine synthesis: 11, 11
- Starch and sucrose metabolism: 11, 14
- Vitamin B2 metabolism: 11, 10
- Respiration: 11, 5
- Vitamin B6 metabolism: 10, 7
- CoA synthesis: 10, 9
- Phenylalanine metabolism: 10, 10
- Purine catabolism: 9, 9
- Thiamine metabolism: 8, 7
- Alanine and aspartate metabolism: 8, 13
- Tryptophan metabolism: 8, 7
- Glutamate metabolism: 8, 14
- Inositol phosphate metabolism: 6, 10
- Propanoate metabolism: 6, 13
- Glyoxylate and dicarboxylate metabolism: 6, 8
- Lysine metabolism: 5, 5
- Urea cycle: 5, 4
- Biotin metabolism: 5, 9
- Plant polysaccharide degradation: 5, 5
- Pyrimidine catabolism: 5, 4
- Galactose metabolism: 5, 33
- Cholesterol metabolism: 4, 3
- Unassigned: 4, 7
- Fatty acid oxidation: 3, 6
- Nucleotide salvage pathway: 3, 2
- Tyrosine metabolism: 3, 6
- ROS detoxification: 3, 8
- Glutathione metabolism: 2, 5
- Nucleotide sugar metabolism: 2, 3
- Oxidative phosphorylation: 2, 0
- Others: 2, 3
- Sulfur metabolism: 2, 3
- Aminobenzoate degradation: 1, 3
- Butanoate metabolism: 1, 3
- Phosphonate and phosphinate metabolism: 1, 1
- Beta-alanine metabolism: 1, 1
- Benzoate degradation: 1, 1
- tRNA Charging: 1, 1
- Tetrahydrobiopterin metabolism: 1, 2
- Miscellaneous: 1, 1
- Drug metabolism: 1, 0
- Biosynthesis of siderophore group nonribosomal peptides: 1, 1
- Squalene and cholesterol synthesis: 1, 2
- Aminophosphonate metabolism: 1, 1
- Heme synthesis: 1, 1
- Lipoate metabolism: 1, 1
- Reactions with no subsystem: 1, 0